EMBL GEMs Rhodococcus hoagii 103S: Nitrogen metabolism
Organism: Rhodococcus hoagii 103S
9 reactions and 9 genes.
The model file names no subsystems; reactions are grouped by the subsystem or pathway that their identifiers have in BiGG, VMH, KEGG or MetaCyc, so a group may be only a fragment of its pathway.

reaction | equation | compartment | EC | gene rule | PMID
Allantoinase | Allantoin + H2O -> Allantoate + H+ | cytosol | 3.5.2.5 | WP_013415108.1 | -
Cyanate aminohydrolase | Cyanate + 3 H+ + Bicarbonate -> 2 CO2 + Ammonium | cytosol | 4.2.1.104 | WP_005517268.1 | -
Carboxylic acid dissociation | CO2 + H2O <-> Carbonic acid | cytosol | - | WP_005515682.1 | -
Nitric oxide dioxygenase | NADH + 2 Nitric oxide + 2 O2 -> H+ + NAD+ + 2 Nitrate | cytosol | 1.14.12.17 | WP_013415129.1 or WP_085989480.1 | -
Nitric oxide dioxygenase | NADPH + 2 Nitric oxide + 2 O2 -> H+ + NADP+ + 2 Nitrate | cytosol | 1.14.12.17 | WP_013415129.1 or WP_085989480.1 | -
Nitric Oxide reductase (cytochrome b) periplasmic | Menaquinol 8 [cytosol] + 2 Nitric oxide [periplasm] -> Menaquinone 8 [cytosol] + H2O [periplasm] + Nitrous oxide [periplasm] | several | - | WP_013414602.1 | -
Nitrite reductase (NADH) | 4 H+ + 3 NADH + Nitrite -> H2O + 3 NAD+ + Ammonium hydroxide | cytosol | - | WP_005518795.1 and WP_013416474.1 and WP_013416708.1 | -
Nitrite reductase (NADPH) | 4 H+ + 3 NADPH + Nitrite -> H2O + 3 NADP+ + Ammonium hydroxide | cytosol | 1.7.1.4 | WP_005518795.1 and WP_013416474.1 and WP_013416708.1 | -
Ureidoglycolate hydrolase | 2 H+ + H2O + (-)-Ureidoglycolate -> CO2 + Glyoxylate + 2 Ammonium | cytosol | 3.5.3.19 | - | -

Genes: WP_013415108.1, WP_005517268.1, WP_005515682.1, WP_013415129.1, WP_085989480.1, WP_013414602.1, WP_005518795.1, WP_013416474.1, WP_013416708.1